Tryptophan metabolism in Clostridium perfringens C str JGS1495
Subsystem of AGORA2 Clostridium perfringens C str JGS1495, a genome-scale metabolic model of Clostridium perfringens C str JGS1495, version 2.01. It holds 12 reactions and 9 genes.

- 3-hydroxy-L-kynurenine + H+ => 3-Hydroxykynurenamine + CO2 in the cytosol. 3-Hydroxykynurenamine Decarboxy-Lyase (EC 1.1.1.59), encoded by WP_004455981.1 or WP_003448650.1.
- 5-hydroxy-L-tryptophan + H+ => CO2 + Serotonin in the cytosol. 5-Hydroxy-L-Tryptophan Decarboxy-Lyase (EC 4.1.1.28), encoded by WP_003449341.1.
- 5-hydroxykynurenine + H+ => 5-Hydroxykynurenamine + CO2 in the cytosol. 5-Hydroxykynurenamine Decarboxy-Lyase (EC 4.1.1.28), encoded by WP_003449341.1.
- 2 Acetyl-CoA <=> Acetoacetyl-CoA + CoA in the cytosol. Acetyl Coenzyme A C-Acetyltransferase (EC 2.3.1.9), encoded by CPC_RS11095 or (CPC_RS11095 or WP_003452347.1).
- 2-aminomuconate(2-) + H2O + H+ + NADPH => 2-oxoadipate(2-) + NADP+ + Ammonium in the cytosol. 2-Aminomuconate Reductase (EC 1.5.1.-), encoded by WP_003449450.1.
- 5-(beta-Formylethyl)-4,6-dihydroxypicolinate + H2O + NADP+ <=> 5-(beta-Carboxyethyl)-4,6-dihydroxypicolinate + 2 H+ + NADPH in the cytosol. 5-(2-Formylethyl)-4,6-dihydroxypicolinate: NADP+ Oxidoreductase, encoded by CPC_RS08400 or WP_003451663.1.
- 5-(beta-Formylethyl)-4,6-dihydroxypicolinate + H2O + NAD+ <=> 5-(beta-Carboxyethyl)-4,6-dihydroxypicolinate + 2 H+ + NADH in the cytosol. 5-(2-Formylethyl)-4,6-dihydroxypicolinate: NAD+ Oxidoreductase, encoded by WP_003451663.1 or CPC_RS08400.
- 3-hydroxyanthranilate <=> 2-Aminophenol + CO2 in the cytosol. 3-Hydroxyanthranilate carboxylyase, encoded by WP_003448650.1 or WP_004455981.1.
- C-(3-Indolyl)-glycerol 3-phosphate + L-serine => Glyceraldehyde 3-phosphate + H2O + L-tryptophan in the cytosol. tryptophan synthase (indoleglycerol phosphate) (EC 4.2.1.20), encoded by CPC_RS16585.
- C-(3-Indolyl)-glycerol 3-phosphate <=> Glyceraldehyde 3-phosphate + Indole in the cytosol. (1S,2R)-1-C-(indol-3-yl)glycerol 3-phosphate (EC 4.2.1.20), encoded by CPC_RS16585.
- Indole + L-serine => H2O + L-tryptophan in the cytosol. tryptophan synthase (indole) (EC 4.2.1.122, 4.2.1.20), encoded by CPC_RS16585.
- H+ + L-tryptophan => CO2 + Tryptamine in the cytosol. L-Tryptophan Decarboxy-Lyase (EC 4.1.1.28), encoded by WP_003449341.1.

Genes: WP_004455981.1, WP_003448650.1, WP_003449341.1, CPC_RS11095, WP_003452347.1, WP_003449450.1, CPC_RS08400, WP_003451663.1, CPC_RS16585